# De Novo Triacylglycerol Biosynthesis TG(20:0/21:0/i-13:0) (SMP0033862, PW034764)

Organism: Homo sapiens
Category: Metabolite Pathway / Metabolic

## Description
A triglyceride (TG, triacylglycerol, TAG, or triacylglyceride) is an ester derived from glycerol and three fatty acids. Triglycerides are the main constituents of body fat in humans and other animals, as well as vegetable fat. They are also present in the blood to enable the bidirectional transference of adipose fat and blood glucose from the liver, and are a major component of human skin oils. (Wikipedia) De novo biosynthesis of triglycerides is also known as the phosphatidic acid pathway, and it is mainly associated with the liver and adipose tissue. All membrane-localized enzymes are coloured dark green in the image. First, dihydroxyacetone phosphate (or glycerone phosphate) from glycolysis is used by the cytosolic enzyme glycerol-3-phosphate dehydrogenase [NAD(+)] to synthesize sn-glycerol 3-phosphate. Second, the mitochondrial outer membrane enzyme glycerol-3-phosphate acyltransferase esterifies an acyl-group to the sn-1 position of sn-glycerol 3-phosphate to form 1-acyl-sn-glycerol 3-phosphate (lysophosphatidic acid or LPA). The next three steps are localized to the endoplasmic reticulum membrane. The enzyme 1-acyl-sn-glycerol-3-phosphate acyltransferase converts LPA into phosphatidic acid (1,2-diacyl-sn-glycerol 3-phosphate) by esterifying an acyl-group to the sn-2 position of the glycerol backbone. Next, magnesium-dependent phosphatidate phosphatase catalyzes the conversion of phosphatidic acid into diacylglycerol. Last, the enzyme diacylglycerol O-acyltransferase synthesizes triacylglycerol from diacylglycerol and a fatty acyl-CoA.

## Proteins
Glycerol-3-phosphate acyltransferase 1, mitochondrial (GPAM, Q9HCL2); Glycerol-3-phosphate dehydrogenase [NAD(+)], cytoplasmic (GPD1, P21695); 1-acyl-sn-glycerol-3-phosphate acyltransferase alpha (AGPAT1, Q99943); Diacylglycerol O-acyltransferase 1 (DGAT1, O75907); Phosphatidate phosphatase LPIN1 (LPIN1, Q14693)

## Metabolites
Coenzyme A; DG(20:0/21:0/0:0); Dihydroxyacetone phosphate; Eicosanoyl-CoA; Glycerol 3-phosphate; Heneicosanoyl-CoA; Hydrogen Ion; Isotridecanoyl-CoA; LPA(20:0/0:0); NAD; NADH; PA(20:0/21:0); Phosphate; TG(20:0/21:0/i-13:0); Water

## Reactions and transport
1. NADH + Dihydroxyacetone phosphate + Hydrogen Ion => NAD + Glycerol 3-phosphate; catalyst: Glycerol-3-phosphate dehydrogenase [NAD(+)], cytoplasmic (GPD1)
2. Eicosanoyl-CoA + Glycerol 3-phosphate => Coenzyme A + LPA(20:0/0:0); catalyst: Glycerol-3-phosphate acyltransferase 1, mitochondrial (GPAM)
3. LPA(20:0/0:0) + Heneicosanoyl-CoA => Coenzyme A + PA(20:0/21:0); catalyst: 1-acyl-sn-glycerol-3-phosphate acyltransferase alpha (AGPAT1)
4. Water + PA(20:0/21:0) => DG(20:0/21:0/0:0) + Phosphate; catalyst: Phosphatidate phosphatase LPIN1 (LPIN1)
5. Isotridecanoyl-CoA + DG(20:0/21:0/0:0) => Coenzyme A + TG(20:0/21:0/i-13:0); catalyst: Diacylglycerol O-acyltransferase 1 (DGAT1)

## Linked pathways
Glycolysis via Dihydroxyacetone phosphate

## References
PMID 18238778, PMID 21873652, PMID 16214399, PMID 8944226, PMID 24549054, PMID 7772607, PMID 14702039, PMID 17974005